One subsystem of 16bestgem Ectocarpus sp7, a genome-scale metabolic model of Ectocarpus: 3 reactions and 18 genes.

reaction | equation | compartment | EC | gene rule | PMID
ATP:D-glucose 6-phosphotransferase | D-glucopyranose + ATP → D-glucopyranose 6-phosphate + ADP + H+ | cytosol | - | (Ec_27_005030_2 and Ec_27_005030_1) or (Ec_02_005390_1) or (Ec_08_000300_1) or (Ec_18_002990_1) or (Ec_20_004670_1) or (Ec_27_005030_1) | -
alpha-D-Glucose 1-phosphate 1,6-phosphomutase | α-D-glucopyranose 1-phosphate ⇌ D-glucopyranose 6-phosphate | cytosol | - | (Ec_06_005460_1) or (Ec_01_006380_3 and Ec_01_006380_1) or (Ec_10_005030_1) or (Ec_16_004100_1) or (Ec_19_004310_1) or (Ec_17_001480_1) | -
D-Glucono-1,5-lactone lactonohydrolase | D-glucono-1,5-lactone + H2O → H+ + D-gluconate | cytosol | - | (Ec_18_002560_1) or (Ec_27_002390_1) or (Ec_20_003550_1) or (Ec_07_001030_1) or (Ec_07_007620_1) | -

Subsystem: glucose and glucose-1-phosphate degradation